# Metabolic pathways - Neomoorella thermoacetica DSM 521 (part 3 of 5)
KEGG pathway mtho01100
Organism: Neomoorella thermoacetica DSM 521 (Prokaryotes > Bacteria > Clostridia > Neomoorella)
Genes are placed on KEGG's reference pathway by orthology. The organism may not use every step.

## Riboflavin biosynthesis, plants and bacteria, GTP => riboflavin/FMN/FAD (module M00125, partly present)
Step 7: 6,7-Dimethyl-8-(D-ribityl)lumazine <=> Riboflavin. 2 6,7-Dimethyl-8-(D-ribityl)lumazine <=> Riboflavin + 5-Amino-6-(1-D-ribitylamino)uracil (R00066, EC 2.5.1.9). Catalysed by riboflavin synthase: ribE (MOTHE_c08690).
Step 8: Riboflavin <=> FMN. ATP + Riboflavin <=> ADP + FMN (R00549, EC 2.7.1.26). Catalysed by riboflavin kinase / FMN adenylyltransferase: ribF (MOTHE_c10130).
Step 9: FMN <=> FAD. ATP + FMN <=> Diphosphate + FAD (R00161, EC 2.7.7.2). Catalysed by riboflavin kinase / FMN adenylyltransferase: ribF.

## Deoxyribonucleotide biosynthesis, ADP/GDP/CDP/UDP => dATP/dGTP/dCTP/dUTP (module M00053, partly present)
Step 1: ADP <=> dADP. dADP + Thioredoxin disulfide + H2O <=> Thioredoxin + ADP (R02017, EC 1.17.4.1). Catalysed by ribonucleoside-diphosphate reductase alpha chain: nrdZ (MOTHE_c11010).
Step 2: dADP <=> dATP. ATP + dADP <=> ADP + dATP (R01137, EC 2.7.4.6). Catalysed by nucleoside-diphosphate kinase: ndk.
Step 3: New starting compound: GDP <=> dGDP. dGDP + Thioredoxin disulfide + H2O <=> GDP + Thioredoxin (R02019, EC 1.17.4.1). Catalysed by ribonucleoside-diphosphate reductase alpha chain: nrdZ.
Step 4: dGDP <=> dGTP. ATP + dGDP <=> ADP + dGTP (R01857, EC 2.7.4.6). Catalysed by nucleoside-diphosphate kinase: ndk.
Step 5: New starting compound: CDP <=> dCDP. dCDP + Thioredoxin disulfide + H2O <=> Thioredoxin + CDP (R02024, EC 1.17.4.1). Catalysed by ribonucleoside-diphosphate reductase alpha chain: nrdZ.
Step 6: dCDP <=> dCTP. ATP + dCDP <=> ADP + dCTP (R02326, EC 2.7.4.6). Catalysed by nucleoside-diphosphate kinase: ndk.
Step 7: New starting compound: UDP <=> dUDP. dUDP + Thioredoxin disulfide + H2O <=> Thioredoxin + UDP (R02018, EC 1.17.4.1). Catalysed by ribonucleoside-diphosphate reductase alpha chain: nrdZ.
Step 8: dUDP <=> dUTP. ATP + dUDP <=> ADP + dUTP (R02331, EC 2.7.4.6). Catalysed by nucleoside-diphosphate kinase: ndk.

## Thiamine biosynthesis, prokaryotes, AIR (+ DXP/tyrosine) => TMP/TPP (module M00127, partly present)
Step 1: Sulfur-carrier protein <=> Adenylyl-[sulfur-carrier protein]. Reaction R07459. No gene is listed for this step.
Step 2: Adenylyl-[sulfur-carrier protein] <=> Thiocarboxy-[sulfur-carrier protein]. [Enzyme]-S-sulfanylcysteine + Adenylyl-[sulfur-carrier protein] + Reduced acceptor <=> AMP + Thiocarboxy-[sulfur-carrier protein] + [Enzyme]-cysteine + Acceptor (R07461, EC 2.8.1.4). Catalysed by tRNA uracil 4-sulfurtransferase: thiI (MOTHE_c02090).
Step 3: New starting compound: L-Tyrosine <=> Iminoglycine. L-Tyrosine + S-Adenosyl-L-methionine + Reduced acceptor <=> Iminoglycine + 4-Cresol + 5'-Deoxyadenosine + L-Methionine + Acceptor (R10246, EC 4.1.99.19). Catalysed by 2-iminoacetate synthase: thiH1 (MOTHE_c16710), thiH2 (MOTHE_c17450).
Step 4: 1-Deoxy-D-xylulose 5-phosphate + Iminoglycine + Thiocarboxy-[sulfur-carrier protein] <=> 2-[(2R,5Z)-2-Carboxy-4-methylthiazol-5(2H)-ylidene]ethyl phosphate. 1-Deoxy-D-xylulose 5-phosphate + Iminoglycine + Thiocarboxy-[sulfur-carrier protein] <=> 2-[(2R,5Z)-2-Carboxy-4-methylthiazol-5(2H)-ylidene]ethyl phosphate + Sulfur-carrier protein + 2 H2O (R10247, EC 2.8.1.10). Catalysed by thiazole synthase: thiG (MOTHE_c16700).
Step 5: 2-[(2R,5Z)-2-Carboxy-4-methylthiazol-5(2H)-ylidene]ethyl phosphate <=> 2-(2-Carboxy-4-methylthiazol-5-yl)ethyl phosphate. Reaction R09977. No gene is listed for this step.
Step 6: New starting compound: Aminoimidazole ribotide <=> 4-Amino-2-methyl-5-(phosphooxymethyl)pyrimidine. Aminoimidazole ribotide + S-Adenosyl-L-methionine <=> 4-Amino-2-methyl-5-(phosphooxymethyl)pyrimidine + 5'-Deoxyadenosine + L-Methionine + Formate + CO (R03472, EC 4.1.99.17). Catalysed by phosphomethylpyrimidine synthase: thiC1 (MOTHE_c13910).
Step 7: 4-Amino-2-methyl-5-(phosphooxymethyl)pyrimidine <=> 4-Amino-5-hydroxymethyl-2-methylpyrimidine diphosphate. Reaction R04509 (thiD), as in step 3 of module M00899.
Step 8: 4-Amino-5-hydroxymethyl-2-methylpyrimidine diphosphate + 2-(2-Carboxy-4-methylthiazol-5-yl)ethyl phosphate <=> Thiamin monophosphate. 4-Amino-5-hydroxymethyl-2-methylpyrimidine diphosphate + 2-(2-Carboxy-4-methylthiazol-5-yl)ethyl phosphate <=> Thiamin monophosphate + Diphosphate + CO2 (R10712, EC 2.5.1.3). Catalysed by thiamine-phosphate pyrophosphorylase: tenI, thiE.
Step 9: Thiamin monophosphate <=> Thiamin diphosphate. ATP + Thiamin monophosphate <=> ADP + Thiamin diphosphate (R00617, EC 2.7.4.16). Catalysed by thiamine-monophosphate kinase: thiL (MOTHE_c11240).

## Heme biosynthesis, plants and bacteria, glutamate => heme (module M00121, partly present)
Step 1: L-Glutamate <=> L-Glutamyl-tRNA(Glu). tRNA(Glu) + L-Glutamate + ATP <=> L-Glutamyl-tRNA(Glu) + Diphosphate + AMP (R05578, EC 6.1.1.24). Catalysed by nondiscriminating glutamyl-tRNA synthetase: gltX1 (MOTHE_c10960).
Step 2: L-Glutamyl-tRNA(Glu) <=> (S)-4-Amino-5-oxopentanoate. L-Glutamyl-tRNA(Glu) + NADPH + H+ <=> (S)-4-Amino-5-oxopentanoate + tRNA(Glu) + NADP+ (R04109, EC 1.2.1.70). Catalysed by glutamyl-tRNA reductase: hemA (MOTHE_c12310).
Step 3: (S)-4-Amino-5-oxopentanoate <=> 5-Aminolevulinate. 5-Aminolevulinate <=> (S)-4-Amino-5-oxopentanoate (R02272, EC 5.4.3.8). Catalysed by glutamate-1-semialdehyde 2,1-aminomutase: hemL (MOTHE_c12250).
Step 4: 5-Aminolevulinate <=> Porphobilinogen. 2 5-Aminolevulinate <=> Porphobilinogen + 2 H2O (R00036, EC 4.2.1.24). Catalysed by porphobilinogen synthase: hemB (MOTHE_c12270).
Step 5: Porphobilinogen <=> Hydroxymethylbilane. 4 Porphobilinogen + H2O <=> Hydroxymethylbilane + 4 Ammonia (R00084, EC 2.5.1.61). Catalysed by hydroxymethylbilane synthase: hemC (MOTHE_c12300).
Step 6: Hydroxymethylbilane <=> Uroporphyrinogen III. Hydroxymethylbilane <=> Uroporphyrinogen III + H2O (R03165, EC 4.2.1.75). Catalysed by uroporphyrinogen III methyltransferase / synthase: nasF.
Step 7: Uroporphyrinogen III <=> Coproporphyrinogen III. Uroporphyrinogen III <=> Coproporphyrinogen III + 4 CO2 (R03197, EC 4.1.1.37). Catalysed by uroporphyrinogen decarboxylase: hemE5 (MOTHE_c21650).
Step 8: Coproporphyrinogen III <=> Protoporphyrinogen IX. Reaction R03220 or R06895. No gene is listed for this step.
Step 9: Protoporphyrinogen IX <=> Protoporphyrin. Reaction R03222 or R09489 or R12605. No gene is listed for this step.
Step 10: Protoporphyrin <=> Heme. Reaction R00310. No gene is listed for this step.

## Cobalamin biosynthesis, aerobic, uroporphyrinogen III => precorrin 2 => cobyrinate a,c-diamide (module M00925, partly present)
Step 1: Uroporphyrinogen III <=> Precorrin 2. Reaction R03194 (nasF), as in step 1 of module M00924.
Step 2: Precorrin 2 <=> Precorrin 3A. S-Adenosyl-L-methionine + Precorrin 2 <=> S-Adenosyl-L-homocysteine + Precorrin 3A + H+ (R03948, EC 2.1.1.130). Catalysed by precorrin-2/cobalt-factor-2 C20-methyltransferase: cbiL.
Step 3: Precorrin 3A <=> Precorrin 3B. Reaction R05217. No gene is listed for this step.
Step 4: Precorrin 3B <=> Precorrin 4. S-Adenosyl-L-methionine + Precorrin 3B <=> S-Adenosyl-L-homocysteine + Precorrin 4 (R05180, EC 2.1.1.131). Catalysed by precorrin-3B C17-methyltransferase / cobalt-factor III methyltransferase: cbiH.
Step 5: Precorrin 4 <=> Precorrin 5. S-Adenosyl-L-methionine + Precorrin 4 <=> S-Adenosyl-L-homocysteine + Precorrin 5 (R05181, EC 2.1.1.133). Catalysed by precorrin-4/cobalt-precorrin-4 C11-methyltransferase: cbiF.
Step 6: Precorrin 5 <=> Precorrin 6X. Reaction R05219. No gene is listed for this step.
Step 7: Precorrin 6X <=> Precorrin 6Y. Precorrin 6Y + NADP+ <=> Precorrin 6X + NADPH + H+ (R05150, EC 1.3.1.54). Catalysed by precorrin-6A/cobalt-precorrin-6A reductase: cobK, MOTHE_c12010.
Step 8: Precorrin 6Y <=> Precorrin 8X. Reaction R05149. No gene is listed for this step.
Step 9: Precorrin 8X <=> Hydrogenobyrinate (R05177, EC 5.4.99.61). Catalysed by precorrin-8X/cobalt-precorrin-8 methylmutase: cobH.
Step 10: Hydrogenobyrinate <=> Hydrogenobyrinate a,c diamide. Hydrogenobyrinate + 2 L-Glutamine + 2 ATP + 2 H2O <=> Hydrogenobyrinate a,c diamide + 2 Orthophosphate + 2 L-Glutamate + 2 ADP (R05224, EC 6.3.5.9). Catalysed by cobyrinic acid a,c-diamide synthase: cobB1, cobB2.
Step 11: Hydrogenobyrinate a,c diamide <=> Cob(II)yrinate a,c diamide. Reaction R05227. No gene is listed for this step.

## De novo pyrimidine biosynthesis, glutamine (+ PRPP) => UMP (module M00051, partly present)
Step 1: L-Glutamine <=> Carbamoyl phosphate. 2 ATP + L-Glutamine + HCO3- + H2O <=> 2 ADP + Orthophosphate + L-Glutamate + Carbamoyl phosphate (R00575, EC 6.3.5.5). Catalysed by carbamoyl-phosphate synthase large subunit: purD1 (MOTHE_c06970), carB (MOTHE_c08280); carbamoyl-phosphate synthase small subunit: carA (MOTHE_c08270).
Step 2: Carbamoyl phosphate <=> N-Carbamoyl-L-aspartate. Carbamoyl phosphate + L-Aspartate <=> Orthophosphate + N-Carbamoyl-L-aspartate (R01397, EC 2.1.3.2). Catalysed by aspartate carbamoyltransferase catalytic subunit: pyrB (MOTHE_c08250).
Step 3: N-Carbamoyl-L-aspartate <=> (S)-Dihydroorotate. (S)-Dihydroorotate + H2O <=> N-Carbamoyl-L-aspartate (R01993, EC 3.5.2.3). Catalysed by dihydroorotase: pyrC (MOTHE_c08260).
Step 4: (S)-Dihydroorotate <=> Orotate. (S)-Dihydroorotate + NAD+ <=> Orotate + H+ + NADH (R01869, EC 1.3.1.14). Catalysed by dihydroorotate dehydrogenase electron transfer subunit: pyrK2 (MOTHE_c21820); dihydroorotate dehydrogenase (NAD+) catalytic subunit: pyrD (MOTHE_c21810).
Step 5: Orotate + 5-Phospho-alpha-D-ribose 1-diphosphate <=> Orotidine 5'-phosphate. Orotidine 5'-phosphate + Diphosphate <=> Orotate + 5-Phospho-alpha-D-ribose 1-diphosphate (R01870, EC 2.4.2.10). Catalysed by orotate phosphoribosyltransferase: pyrE2 (MOTHE_c21800).
Step 6: Orotidine 5'-phosphate <=> UMP. Orotidine 5'-phosphate <=> UMP + CO2 (R00965, EC 4.1.1.23). Catalysed by orotidine-5'-phosphate decarboxylase: pyrF (MOTHE_c08290).

## Pimeloyl-ACP biosynthesis, BioC-BioH pathway, malonyl-ACP => pimeloyl-ACP (module M00572, partly present)
Step 1: Malonyl-[acyl-carrier protein] <=> Malonyl-[acp] methyl ester. Reaction R09543. No gene is listed for this step.
Step 2: Malonyl-[acp] methyl ester <=> 3-Ketoglutaryl-[acp] methyl ester. Malonyl-[acp] methyl ester + Malonyl-[acyl-carrier protein] <=> 3-Ketoglutaryl-[acp] methyl ester + CO2 + Acyl-carrier protein (R10115, EC 2.3.1.179). Catalysed by 3-oxoacyl-[acyl-carrier-protein] synthase II: fabF.
Step 3: 3-Ketoglutaryl-[acp] methyl ester <=> 3-Hydroxyglutaryl-[acp] methyl ester. 3-Ketoglutaryl-[acp] methyl ester + NADPH + H+ <=> 3-Hydroxyglutaryl-[acp] methyl ester + NADP+ (R10116, EC 1.1.1.100). Catalysed by 3-oxoacyl-[acyl-carrier protein] reductase: fabG1, fabG2, fabG3.
Step 4: 3-Hydroxyglutaryl-[acp] methyl ester <=> Enoylglutaryl-[acp] methyl ester. 3-Hydroxyglutaryl-[acp] methyl ester <=> Enoylglutaryl-[acp] methyl ester + H2O (R10117, EC 4.2.1.59). Catalysed by 3-hydroxyacyl-[acyl-carrier-protein] dehydratase: fabZ.
Step 5: Enoylglutaryl-[acp] methyl ester <=> Glutaryl-[acp] methyl ester. Reaction R10118. No gene is listed for this step.
Step 6: Glutaryl-[acp] methyl ester <=> 3-Ketopimeloyl-[acp] methyl ester. Glutaryl-[acp] methyl ester + Malonyl-[acyl-carrier protein] <=> 3-Ketopimeloyl-[acp] methyl ester + CO2 + Acyl-carrier protein (R10119, EC 2.3.1.179). Catalysed by 3-oxoacyl-[acyl-carrier-protein] synthase II: fabF.
Step 7: 3-Ketopimeloyl-[acp] methyl ester <=> 3-Hydroxypimeloyl-[acp] methyl ester. 3-Ketopimeloyl-[acp] methyl ester + NADPH + H+ <=> 3-Hydroxypimeloyl-[acp] methyl ester + NADP+ (R10120, EC 1.1.1.100). Catalysed by 3-oxoacyl-[acyl-carrier protein] reductase: fabG1, fabG2, fabG3.
Step 8: 3-Hydroxypimeloyl-[acp] methyl ester <=> Enoylpimeloyl-[acp] methyl ester. 3-Hydroxypimeloyl-[acp] methyl ester <=> Enoylpimeloyl-[acp] methyl ester + H2O (R10121, EC 4.2.1.59). Catalysed by 3-hydroxyacyl-[acyl-carrier-protein] dehydratase: fabZ.
Step 9: Enoylpimeloyl-[acp] methyl ester <=> Pimeloyl-[acyl-carrier protein] methyl ester. Reaction R10122. No gene is listed for this step.
Step 10: Pimeloyl-[acyl-carrier protein] methyl ester <=> Pimeloyl-[acyl-carrier protein]. Reaction R09725. No gene is listed for this step.

## Pyrimidine deoxyribonucleotide biosynthesis, UDP => dTTP (module M00938, partly present)
Step 1: UDP <=> dUDP. Reaction R02018 (nrdZ), as in step 7 of module M00053.
Step 2: dUDP <=> dUTP. Reaction R02331 (ndk), as in step 8 of module M00053.
Step 3: dUTP <=> dUMP. Reaction R02100. No gene is listed for this step.
Step 4: dUMP <=> dTMP. 5,10-Methylenetetrahydrofolate + dUMP + NADPH + H+ <=> Tetrahydrofolate + dTMP + NADP+ (R06613, EC 2.1.1.148). Catalysed by thymidylate synthase (FAD): thyX (MOTHE_c25670).
Step 5: dTMP <=> dTDP. ATP + dTMP <=> ADP + dTDP (R02094, EC 2.7.4.9). Catalysed by dTMP kinase: tmk (MOTHE_c00460).
Step 6: dTDP <=> dTTP. ATP + dTDP <=> ADP + dTTP (R02093, EC 2.7.4.6). Catalysed by nucleoside-diphosphate kinase: ndk.

## Glucuronate degradation, glucuronate => pyruvate + glyceraldehyde-3P (module M00061, partly present)
Step 1: D-Glucuronate <=> D-Fructuronate. Reaction R01482. No gene is listed for this step.
Step 2: D-Fructuronate <=> D-Mannonate. D-Mannonate + NAD+ <=> D-Fructuronate + NADH + H+ (R02454, EC 1.1.1.57). Catalysed by fructuronate reductase: mtlK (MOTHE_c03650).
Step 3: D-Mannonate <=> 2-Dehydro-3-deoxy-D-gluconate. D-Mannonate <=> 2-Dehydro-3-deoxy-D-gluconate + H2O (R05606, EC 4.2.1.8). Catalysed by mannonate dehydratase: uxuA (MOTHE_c03660).
Step 4: 2-Dehydro-3-deoxy-D-gluconate <=> 2-Dehydro-3-deoxy-6-phospho-D-gluconate. ATP + 2-Dehydro-3-deoxy-D-gluconate <=> ADP + 2-Dehydro-3-deoxy-6-phospho-D-gluconate (R01541, EC 2.7.1.45). Catalysed by 2-dehydro-3-deoxygluconokinase: kdgK1 (MOTHE_c03550).
Step 5: 2-Dehydro-3-deoxy-6-phospho-D-gluconate <=> Pyruvate + D-Glyceraldehyde 3-phosphate. 2-Dehydro-3-deoxy-6-phospho-D-gluconate <=> D-Glyceraldehyde 3-phosphate + Pyruvate (R05605, EC 4.1.2.14). Catalysed by 2-dehydro-3-deoxyphosphogluconate aldolase / (4S)-4-hydroxy-2-oxoglutarate aldolase: kdgA (MOTHE_c03560).

## Pantothenate biosynthesis, valine/L-aspartate => pantothenate (module M00119, partly present)
Step 1: L-Valine <=> 3-Methyl-2-oxobutanoic acid. Reaction R01214 (ilvE2), as in step 5 of module M00019.
Step 2: 3-Methyl-2-oxobutanoic acid <=> 2-Dehydropantoate. 5,10-Methylenetetrahydrofolate + 3-Methyl-2-oxobutanoic acid + H2O <=> Tetrahydrofolate + 2-Dehydropantoate (R01226, EC 2.1.2.11). Catalysed by 3-methyl-2-oxobutanoate hydroxymethyltransferase: panB (MOTHE_c01270).
Step 3: 2-Dehydropantoate <=> (R)-Pantoate. Reaction R02472. No gene is listed for this step.
Step 4: New starting compound: L-Aspartate <=> beta-Alanine. L-Aspartate <=> beta-Alanine + CO2 (R00489, EC 4.1.1.11). Catalysed by aspartate 1-decarboxylase: panD (MOTHE_c01480).
Step 5: (R)-Pantoate + beta-Alanine <=> Pantothenate. ATP + (R)-Pantoate + beta-Alanine <=> AMP + Diphosphate + Pantothenate (R02473, EC 6.3.2.1). Catalysed by pantoate--beta-alanine ligase: panC (MOTHE_c01470).

## Trehalose biosynthesis, D-glucose-1P => trehalose (module M00565, partly present)
Step 1: D-Glucose 1-phosphate <=> ADP-glucose. Reaction R00948. No gene is listed for this step.
Step 2: ADP-glucose <=> Amylose. ADP-glucose + Amylose <=> ADP + Amylose (R02421, EC 2.4.1.21). Catalysed by starch synthase: glgA (MOTHE_c19750).
Step 3: Amylose <=> Starch (R02110, EC 2.4.1.18). Catalysed by 1,4-alpha-glucan branching enzyme: MOTHE_c18840, MOTHE_c19530.
Step 4: Starch <=> Maltodextrin. Reaction R11261. No gene is listed for this step.
Step 5: Maltodextrin <=> 1-alpha-D-[(1->4)-alpha-D-Glucosyl](n-1)-alpha-D-glucopyranoside (R01824, EC 5.4.99.15). Catalysed by (1->4)-alpha-D-glucan 1-alpha-D-glucosylmutase: treY (MOTHE_c18330).
Step 6: 1-alpha-D-[(1->4)-alpha-D-Glucosyl](n-1)-alpha-D-glucopyranoside <=> alpha,alpha-Trehalose. 1-alpha-D-[(1->4)-alpha-D-Glucosyl](n-1)-alpha-D-glucopyranoside + H2O <=> alpha,alpha-Trehalose + Maltodextrin (R11256, EC 3.2.1.141). Catalysed by maltooligosyltrehalose trehalohydrolase: treZ (MOTHE_c18310).

## Fatty acid biosynthesis, initiation (module M00082, partly present)
Step 1: Acetyl-CoA <=> Malonyl-CoA. ATP + Acetyl-CoA + HCO3- <=> ADP + Orthophosphate + Malonyl-CoA (R00742, EC 6.4.1.2). Catalysed by acetyl-CoA carboxylase, biotin carboxylase subunit: accC (MOTHE_c15170).
Step 2: Malonyl-CoA <=> Malonyl-[acyl-carrier protein]. Malonyl-CoA + Acyl-carrier protein <=> CoA + Malonyl-[acyl-carrier protein] (R01626, EC 2.3.1.39). Catalysed by [acyl-carrier-protein] S-malonyltransferase: fabD (MOTHE_c09030).
Step 3: From the substrate of step 1: Acetyl-CoA <=> Acetyl-[acyl-carrier protein]. Reaction R01624. No gene is listed for this step.
Step 4: Acetyl-[acyl-carrier protein] + Malonyl-[acyl-carrier protein] <=> Acetoacetyl-[acp]. Reaction R04355 (fabF), as in step 1 of module M00083.
* Alternative to steps 3-4: Acetyl-CoA + Malonyl-[acyl-carrier protein] <=> Acetoacetyl-[acp]. Acetyl-CoA + Malonyl-[acyl-carrier protein] <=> Acetoacetyl-[acp] + CoA + CO2 (R10707, EC 2.3.1.180). Catalysed by 3-oxoacyl-[acyl-carrier-protein] synthase III: fabHA (MOTHE_c09010).

## Molybdenum cofactor biosynthesis, GTP => molybdenum cofactor (module M00880, partly present)
Step 1: GTP <=> (8S)-3',8-Cyclo-7,8-dihydroguanosine 5'-triphosphate. GTP + S-Adenosyl-L-methionine + Reduced acceptor <=> (8S)-3',8-Cyclo-7,8-dihydroguanosine 5'-triphosphate + 5'-Deoxyadenosine + L-Methionine + Acceptor (R09394, EC 4.1.99.22). Catalysed by GTP 3',8-cyclase: moaA2 (MOTHE_c21890).
Step 2: (8S)-3',8-Cyclo-7,8-dihydroguanosine 5'-triphosphate <=> Precursor Z. (8S)-3',8-Cyclo-7,8-dihydroguanosine 5'-triphosphate + H2O <=> Precursor Z + Diphosphate (R11372, EC 4.6.1.17). Catalysed by cyclic pyranopterin monophosphate synthase: moaC (MOTHE_c21880).
Step 3: Precursor Z <=> Molybdopterin. Reaction R09395. No gene is listed for this step.
Step 4: Molybdopterin <=> Adenylated molybdopterin. ATP + Molybdopterin <=> Diphosphate + Adenylated molybdopterin (R09726, EC 2.7.7.75). Catalysed by molybdopterin adenylyltransferase: mog (MOTHE_c21860).
Step 5: Adenylated molybdopterin <=> Molybdoenzyme molybdenum cofactor. Adenylated molybdopterin + Molybdate <=> Molybdoenzyme molybdenum cofactor + AMP + H2O (R09735, EC 2.10.1.1). Catalysed by molybdopterin molybdotransferase: moeA1 (MOTHE_c18460), moeA2 (MOTHE_c21900), moeA3 (MOTHE_c21910).

## Phenylalanine biosynthesis, chorismate => phenylpyruvate => phenylalanine (module M00024, partly present)
Step 1: Chorismate <=> Prephenate (R01715, EC 5.4.99.5). Catalysed by chorismate mutase: aroH (MOTHE_c13280).
Step 2: Prephenate <=> Phenylpyruvate. Prephenate <=> Phenylpyruvate + H2O + CO2 (R01373, EC 4.2.1.51). Catalysed by prephenate dehydratase: pheA (MOTHE_c13190).
Step 3: Phenylpyruvate <=> L-Phenylalanine. L-Phenylalanine + 2-Oxoglutarate <=> Phenylpyruvate + L-Glutamate (R00694, EC 2.6.1.1, 2.6.1.9). Catalysed by aspartate aminotransferase: MOTHE_c14800; histidinol-phosphate aminotransferase: hisC2.

## Tyrosine biosynthesis, chorismate => HPP => tyrosine (module M00025, partly present)
Step 1: Chorismate <=> Prephenate. Reaction R01715 (aroH), as in step 1 of module M00024.
Step 2: Prephenate <=> 3-(4-Hydroxyphenyl)pyruvate. Prephenate + NAD+ <=> 3-(4-Hydroxyphenyl)pyruvate + CO2 + NADH + H+ (R01728, EC 1.3.1.12). Catalysed by prephenate dehydrogenase: MOTHE_c13180.
Step 3: 3-(4-Hydroxyphenyl)pyruvate <=> L-Tyrosine. L-Tyrosine + 2-Oxoglutarate <=> 3-(4-Hydroxyphenyl)pyruvate + L-Glutamate (R00734, EC 2.6.1.1, 2.6.1.9). Catalysed by aspartate aminotransferase: MOTHE_c14800; histidinol-phosphate aminotransferase: hisC2.

## NAD biosynthesis, aspartate => quinolinate => NAD (module M00115, partly present)
Step 1: L-Aspartate <=> Iminoaspartate. Reaction R00481 or R07410 or R07407. No gene is listed for this step.
Step 2: Iminoaspartate <=> Quinolinate. Reaction R04292. No gene is listed for this step.
Step 3: Quinolinate <=> Nicotinate D-ribonucleotide. Nicotinate D-ribonucleotide + Diphosphate + CO2 <=> Quinolinate + 5-Phospho-alpha-D-ribose 1-diphosphate (R03348, EC 2.4.2.19). Catalysed by nicotinate-nucleotide pyrophosphorylase (carboxylating): nadC (MOTHE_c17930).
Step 4: Nicotinate D-ribonucleotide <=> Deamino-NAD+. ATP + Nicotinate D-ribonucleotide <=> Diphosphate + Deamino-NAD+ (R03005, EC 2.7.7.18). Catalysed by nicotinate-nucleotide adenylyltransferase: nadD (MOTHE_c05110).
Step 5: Deamino-NAD+ <=> NAD+. ATP + Deamino-NAD+ + L-Glutamine + H2O <=> AMP + Diphosphate + NAD+ + L-Glutamate (R00257, EC 6.3.5.1). Catalysed by NAD+ synthase (glutamine-hydrolysing): nadE (MOTHE_c05000).

## Coenzyme A biosynthesis, pantothenate => CoA (module M00120, partly present)
Step 1: Pantothenate <=> D-4'-Phosphopantothenate. ATP + Pantothenate <=> ADP + D-4'-Phosphopantothenate (R03018, EC 2.7.1.33). Catalysed by type III pantothenate kinase: coaX (MOTHE_c01520).
Step 2: D-4'-Phosphopantothenate <=> (R)-4'-Phosphopantothenoyl-L-cysteine. Reaction R04230 or R04231. No gene is listed for this step.
Step 3: (R)-4'-Phosphopantothenoyl-L-cysteine <=> Pantetheine 4'-phosphate. Reaction R03269. No gene is listed for this step.
Step 4: Pantetheine 4'-phosphate <=> Dephospho-CoA. ATP + Pantetheine 4'-phosphate <=> Diphosphate + Dephospho-CoA (R03035, EC 2.7.7.3). Catalysed by pantetheine-phosphate adenylyltransferase: coaD (MOTHE_c19030).
Step 5: Dephospho-CoA <=> CoA. ATP + Dephospho-CoA <=> ADP + CoA (R00130, EC 2.7.1.24). Catalysed by dephospho-CoA kinase: coaE (MOTHE_c18670).

## Isoleucine biosynthesis, pyruvate => 2-oxobutanoate (module M00535, partly present)
Step 1: Pyruvate <=> (R)-2-Methylmalate. Reaction R07399. No gene is listed for this step.
Step 2: (R)-2-Methylmalate <=> 2-Methylmaleate. (R)-2-Methylmalate <=> 2-Methylmaleate + H2O (R03896, EC 4.2.1.35). Catalysed by 3-isopropylmalate/(R)-2-methylmalate dehydratase large subunit: dmdA2, dmdA3; 3-isopropylmalate/(R)-2-methylmalate dehydratase small subunit: dmdB.
Step 3: 2-Methylmaleate <=> D-erythro-3-Methylmalate. 2-Methylmaleate + H2O <=> D-erythro-3-Methylmalate (R03898, EC 4.2.1.35). Catalysed by 3-isopropylmalate/(R)-2-methylmalate dehydratase large subunit: dmdA2, dmdA3; 3-isopropylmalate/(R)-2-methylmalate dehydratase small subunit: dmdB.
Step 4: D-erythro-3-Methylmalate <=> 2-Oxobutanoate. 2-Oxobutanoate + CO2 + NADH + H+ <=> D-erythro-3-Methylmalate + NAD+ (R00994, EC 1.1.1.85). Catalysed by 3-isopropylmalate dehydrogenase: leuB.

## dTDP-L-Rha biosynthesis, Glc-1P => dTDP-L-Rha (module M00793, partly present)
Step 1: D-Glucose 1-phosphate <=> dTDP-glucose. Reaction R02328. No gene is listed for this step.
Step 2: dTDP-glucose <=> dTDP-4-oxo-6-deoxy-D-glucose. dTDP-glucose <=> dTDP-4-oxo-6-deoxy-D-glucose + H2O (R06513, EC 4.2.1.46). Catalysed by dTDP-glucose 4,6-dehydratase: rfbB (MOTHE_c01750).
Step 3: dTDP-4-oxo-6-deoxy-D-glucose <=> dTDP-4-dehydro-beta-L-rhamnose (R06514, EC 5.1.3.13). Catalysed by dTDP-4-dehydrorhamnose 3,5-epimerase: rfbC (MOTHE_c01770).
Step 4: dTDP-4-dehydro-beta-L-rhamnose <=> dTDP-L-rhamnose. dTDP-L-rhamnose + NADP+ <=> dTDP-4-dehydro-beta-L-rhamnose + NADPH + H+ (R02777, EC 1.1.1.133). Catalysed by dTDP-4-dehydrorhamnose reductase: rmlD (MOTHE_c01760).

## Lipoic acid biosynthesis, plants and bacteria, octanoyl-ACP => dihydrolipoyl-E2/H (module M00881, partly present)
Step 1: Octanoyl-[acp] <=> [Lipoyl-carrier protein E2]-N6-octanoyl-L-lysine. Reaction R12427. No gene is listed for this step.
Step 2: [Lipoyl-carrier protein E2]-N6-octanoyl-L-lysine <=> Enzyme N6-(dihydrolipoyl)lysine. [Lipoyl-carrier protein E2]-N6-octanoyl-L-lysine + [Fe-S] cluster scaffold protein carrying a [4Fe-4S]2+ cluster + 2 S-Adenosyl-L-methionine + 2 Reduced [2Fe-2S] ferredoxin + 8 H+ <=> Enzyme N6-(dihydrolipoyl)lysine + [Fe-S] cluster scaffold protein + 2 Hydrogen sulfide + 4 Fe2+ + 2 L-Methionine + 2 5'-Deoxyadenosine + 2 Oxidized [2Fe-2S] ferredoxin (R12423, EC 2.8.1.8). Catalysed by lipoyl synthase: lipA (MOTHE_c17760).
Step 3: From the substrate of step 1: Octanoyl-[acp] <=> [Glycine cleavage system H]-N6-octanoyl-L-lysine. Octanoyl-[acp] + Glycine cleavage system H <=> [Glycine cleavage system H]-N6-octanoyl-L-lysine + Acyl-carrier protein (R12428, EC 2.3.1.181). Catalysed by lipoyl(octanoyl) transferase: lipM (MOTHE_c19780).
Step 4: [Glycine cleavage system H]-N6-octanoyl-L-lysine <=> Dihydrolipoylprotein. [Glycine cleavage system H]-N6-octanoyl-L-lysine + [Fe-S] cluster scaffold protein carrying a [4Fe-4S]2+ cluster + 2 S-Adenosyl-L-methionine + 2 Reduced [2Fe-2S] ferredoxin + 8 H+ <=> Dihydrolipoylprotein + [Fe-S] cluster scaffold protein + 2 Hydrogen sulfide + 4 Fe2+ + 2 L-Methionine + 2 5'-Deoxyadenosine + 2 Oxidized [2Fe-2S] ferredoxin (R12424, EC 2.8.1.8). Catalysed by lipoyl synthase: lipA.

## Menaquinone biosynthesis, modified futalosine pathway (module M00931, partly present)
Step 1: Chorismate <=> 3-[(1-Carboxyvinyl)oxy]benzoate. Chorismate <=> 3-[(1-Carboxyvinyl)oxy]benzoate + H2O (R10666, EC 4.2.1.151). Catalysed by chorismate dehydratase: mqnA (MOTHE_c18750).
Step 2: 3-[(1-Carboxyvinyl)oxy]benzoate <=> 6-Amino-6-deoxyfutalosine. S-Adenosyl-L-methionine + 3-[(1-Carboxyvinyl)oxy]benzoate + H2O <=> 6-Amino-6-deoxyfutalosine + L-Methionine + HCO3- (R10667, EC 2.5.1.120). Catalysed by aminodeoxyfutalosine synthase: mqnE (MOTHE_c18760).
Step 3: 6-Amino-6-deoxyfutalosine <=> Dehypoxanthine futalosine. Reaction R10668. No gene is listed for this step.
Step 4: Dehypoxanthine futalosine <=> Cyclic dehypoxanthine futalosine. Dehypoxanthine futalosine + S-Adenosyl-L-methionine <=> Cyclic dehypoxanthine futalosine + 5'-Deoxyadenosine + L-Methionine (R08588, EC 1.21.98.1). Catalysed by cyclic dehypoxanthinyl futalosine synthase: mqnC (MOTHE_c18740).
Step 5: Cyclic dehypoxanthine futalosine <=> 1,4-Dihydroxy-6-naphthoate. Reaction R08589. No gene is listed for this step.

## Guanine ribonucleotide degradation, GMP => Urate (module M00959, partly present)
Step 1: GMP <=> Guanosine. GMP + H2O <=> Guanosine + Orthophosphate (R01227, EC 3.1.3.5). Catalysed by 5'/3'-nucleotidase: surE.
Step 2: Guanosine <=> Guanine. Guanosine + Orthophosphate <=> Guanine + alpha-D-Ribose 1-phosphate (R02147, EC 2.4.2.1). Catalysed by purine-nucleoside/S-methyl-5'-thioadenosine phosphorylase / adenosine deaminase: MOTHE_c08020.
Step 3: Guanine <=> Xanthine. Reaction R01676. No gene is listed for this step.
Step 4: Xanthine <=> Urate. Reaction R02103 (xdhA, ndhF, ndhS1), as in step 7 of module M00958.

## Serine biosynthesis, glycerate-3P => serine (module M00020, partly present)
Step 1: 3-Phospho-D-glycerate <=> 3-Phosphonooxypyruvate. 3-Phospho-D-glycerate + NAD+ <=> 3-Phosphonooxypyruvate + NADH + H+ (R01513, EC 1.1.1.95). Catalysed by D-3-phosphoglycerate dehydrogenase / 2-oxoglutarate reductase: serA (MOTHE_c00190).
Step 2: 3-Phosphonooxypyruvate <=> O-Phospho-L-serine. Reaction R04173. No gene is listed for this step.
Step 3: O-Phospho-L-serine <=> L-Serine. O-Phospho-L-serine + H2O <=> L-Serine + Orthophosphate (R00582, EC 3.1.3.3). Catalysed by phosphoserine phosphatase: pspA (MOTHE_c10650).

## Methionine degradation (module M00035, partly present)
Step 1: L-Methionine <=> S-Adenosyl-L-methionine. Orthophosphate + Diphosphate + S-Adenosyl-L-methionine <=> ATP + L-Methionine + H2O (R00177, EC 2.5.1.6). Catalysed by S-adenosylmethionine synthetase: metK (MOTHE_c08430).
Step 2: S-Adenosyl-L-methionine <=> S-Adenosyl-L-homocysteine. Reaction R04858. No gene is listed for this step.
Step 3: S-Adenosyl-L-homocysteine <=> L-Homocysteine. S-Adenosyl-L-homocysteine + H2O <=> Adenosine + L-Homocysteine (R00192, EC 3.13.2.1). Catalysed by adenosylhomocysteinase: ahcY (MOTHE_c06450).
Step 4: L-Serine + L-Homocysteine <=> L-Cystathionine. Reaction R01290. No gene is listed for this step.

## Galactose degradation, Leloir pathway, galactose => alpha-D-glucose-1P (module M00632, partly present)
Step 1: D-Galactose <=> alpha-D-Galactose. Reaction R10619. No gene is listed for this step.
Step 2: alpha-D-Galactose <=> alpha-D-Galactose 1-phosphate. Reaction R01092. No gene is listed for this step.
Step 3: alpha-D-Galactose 1-phosphate + UDP-glucose <=> UDP-alpha-D-galactose + D-Glucose 1-phosphate. UDP-glucose + alpha-D-Galactose 1-phosphate <=> D-Glucose 1-phosphate + UDP-alpha-D-galactose (R00955, EC 2.7.7.12). Catalysed by UDPglucose--hexose-1-phosphate uridylyltransferase: galT (MOTHE_c19740).
Step 4: UDP-alpha-D-galactose <=> UDP-glucose. UDP-glucose <=> UDP-alpha-D-galactose (R00291, EC 5.1.3.2). Catalysed by UDP-glucose 4-epimerase: galE1 (MOTHE_c06140), galE2 (MOTHE_c06240).

## Dissimilatory sulfate reduction, sulfate => H2S (module M00596, partly present)
Step 1: Sulfate <=> Adenylyl sulfate. Reaction R00529. No gene is listed for this step.
Step 2: Adenylyl sulfate <=> Sulfite. Reaction R08553. No gene is listed for this step.
Step 3: Sulfite <=> Protein-trisulfide. Protein-trisulfide + NAD+ + 3 H2O <=> Protein dithiol + Sulfite + NADH + H+ (R00861, EC 1.8.1.22). Catalysed by dissimilatory sulfite reductase alpha subunit: dsvA1 (MOTHE_c16000), dsvA2 (MOTHE_c16360); dissimilatory sulfite reductase beta subunit: dsvB1 (MOTHE_c15990), dsvB2 (MOTHE_c16350).
Step 4: Protein-trisulfide <=> Hydrogen sulfide. Hydrogen sulfide + Protein dithiol + 2 p-Benzoquinone <=> Protein-trisulfide + 2 Hydroquinone (R13227, EC 1.8.5.10). Catalysed by [DsrC]-trisulfide reductase subunit M: MOTHE_c16010; [DsrC]-trisulfide reductase subunit K: MOTHE_c16050; [DsrC]-trisulfide reductase subunit J: MOTHE_c16040; [DsrC]-trisulfide reductase subunit O: ttrB1 (MOTHE_c16030); [DsrC]-trisulfide reductase subunit P: MOTHE_c16020.

## Phosphatidylethanolamine (PE) biosynthesis, PA => PS => PE (module M00093, partly present)
Step 1: Phosphatidate <=> CDP-diacylglycerol. CTP + Phosphatidate <=> Diphosphate + CDP-diacylglycerol (R01799, EC 2.7.7.41). Catalysed by phosphatidate cytidylyltransferase: cdsA (MOTHE_c09980).
Step 2: CDP-diacylglycerol <=> Phosphatidylserine. Reaction R01800. No gene is listed for this step.
Step 3: Phosphatidylserine <=> Phosphatidylethanolamine. Phosphatidylserine <=> Phosphatidylethanolamine + CO2 (R02055, EC 4.1.1.65). Catalysed by phosphatidylserine decarboxylase: psd (MOTHE_c03910).

## Further reactions
* 3-Oxohexanoyl-CoA <=> Butanoyl-CoA + Acetyl-CoA. Acetyl-CoA + Butanoyl-CoA <=> CoA + 3-Oxohexanoyl-CoA (R01177, EC 2.3.1.9). Catalysed by acetyl-CoA C-acetyltransferase: thlA (MOTHE_c12410).
* Acetoacetyl-CoA <=> Acetyl-CoA. 2 Acetyl-CoA <=> CoA + Acetoacetyl-CoA (R00238, EC 2.3.1.9). Catalysed by acetyl-CoA C-acetyltransferase: thlA.
* 2-Hydroxy-2,4-pentadienoate <=> 4-Hydroxy-2-oxopentanoate. 2-Hydroxy-2,4-pentadienoate + H2O <=> 4-Hydroxy-2-oxopentanoate (R02601, EC 4.2.1.80). Catalysed by 2-keto-4-pentenoate hydratase: tesE (MOTHE_c17910).
* 4-Hydroxy-2-oxopentanoate <=> Pyruvate + Acetaldehyde. Acetaldehyde + Pyruvate <=> 4-Hydroxy-2-oxopentanoate (R00750, EC 4.1.3.39). Catalysed by 4-hydroxy-2-oxovalerate/4-hydroxy-2-oxohexanoate aldolase: MOTHE_c17890.
* Acetaldehyde <=> Acetyl-CoA. Acetaldehyde + CoA + NAD+ <=> Acetyl-CoA + NADH + H+ (R00228, EC 1.2.1.10). Catalysed by acetaldehyde/propanal dehydrogenase: MOTHE_c17900.
* 4-Hydroxy-2-oxohexanoic acid <=> Pyruvate + Propanal. Propanal + Pyruvate <=> 4-Hydroxy-2-oxohexanoic acid (R05298, EC 4.1.3.43). Catalysed by 4-hydroxy-2-oxovalerate/4-hydroxy-2-oxohexanoate aldolase: MOTHE_c17890.
* Propanal <=> Propanoyl-CoA. Propanal + NAD+ + CoA <=> Propanoyl-CoA + NADH + H+ (R09097, EC 1.2.1.87). Catalysed by acetaldehyde/propanal dehydrogenase: MOTHE_c17900.
* Pyruvate <=> Phosphoenolpyruvate. ATP + Pyruvate + Orthophosphate <=> AMP + Phosphoenolpyruvate + Diphosphate (R00206, EC 2.7.9.1). Catalysed by pyruvate, orthophosphate dikinase: ppdK (MOTHE_c05570).
* 2-Oxoglutarate + Acetyl-CoA <=> (R)-2-Hydroxybutane-1,2,4-tricarboxylate. Acetyl-CoA + H2O + 2-Oxoglutarate <=> (R)-2-Hydroxybutane-1,2,4-tricarboxylate + CoA (R00271, EC 2.3.3.14). Catalysed by homocitrate synthase NifV: leuA2 (MOTHE_c19770).
* 2-Oxoglutarate <=> L-Glutamate. L-Glutamate + NADP+ + H2O <=> 2-Oxoglutarate + Ammonia + NADPH + H+ (R00248, EC 1.4.1.13). Catalysed by glutamate synthase (NADPH) small chain: gltD1 (MOTHE_c15090).
* D-Erythrose 4-phosphate + Glycerone phosphate <=> Sedoheptulose 1,7-bisphosphate. Sedoheptulose 1,7-bisphosphate <=> Glycerone phosphate + D-Erythrose 4-phosphate (R01829, EC 4.1.2.13). Catalysed by fructose-bisphosphate aldolase, class II: fba.
* 5-Methylthio-D-ribose <=> S-Methyl-5-thio-D-ribose 1-phosphate. ATP + 5-Methylthio-D-ribose <=> ADP + S-Methyl-5-thio-D-ribose 1-phosphate (R04143, EC 2.7.1.100). Catalysed by 5-methylthioribose kinase: mtnK (MOTHE_c06410).
* 5'-Methylthioadenosine <=> S-Methyl-5-thio-D-ribose 1-phosphate. 5'-Methylthioadenosine + Orthophosphate <=> Adenine + S-Methyl-5-thio-D-ribose 1-phosphate (R01402, EC 2.4.2.28). Catalysed by purine-nucleoside/S-methyl-5'-thioadenosine phosphorylase / adenosine deaminase: MOTHE_c08020.
* S-Methyl-5-thio-D-ribose 1-phosphate <=> S-Methyl-5-thio-D-ribulose 1-phosphate (R04420, EC 5.3.1.23). Catalysed by methylthioribose-1-phosphate isomerase: mtnA (MOTHE_c06420).
* trans-Anhydromevalonate 5-phosphate <=> Isopentenyl phosphate. trans-Anhydromevalonate 5-phosphate <=> Isopentenyl phosphate + CO2 (R12895, EC 4.1.1.126). Catalysed by flavin prenyltransferase: pad1 (MOTHE_c00980).
* Glycine <=> L-Serine. 5,10-Methylenetetrahydrofolate + Glycine + H2O <=> Tetrahydrofolate + L-Serine (R00945, EC 2.1.2.1). Catalysed by glycine hydroxymethyltransferase: glyA (MOTHE_c24690).
* Hydroxypyruvate <=> D-Glycerate. D-Glycerate + NAD+ <=> Hydroxypyruvate + NADH + H+ (R01388, EC 1.1.1.26). Catalysed by glyoxylate reductase: MOTHE_c19930.
* D-Glycerate <=> 2-Phospho-D-glycerate. D-Glycerate + ATP <=> 2-Phospho-D-glycerate + ADP (R08572, EC 2.7.1.165). Catalysed by glycerate 2-kinase: garK (MOTHE_c03380).
* Glycolate + Oxygen <=> Glyoxylate + Hydrogen peroxide (R00475, EC 1.1.3.15). Catalysed by glycolate dehydrogenase FAD-linked subunit: MOTHE_c00410, MOTHE_c23830; glycolate dehydrogenase iron-sulfur subunit: lutA1 (MOTHE_c00430), glpC2 (MOTHE_c23820).
* Uridine <=> alpha-D-Ribose 1-phosphate. Uridine + Orthophosphate <=> Uracil + alpha-D-Ribose 1-phosphate (R01876, EC 2.4.2.2). Catalysed by pyrimidine-nucleoside phosphorylase: pdp (MOTHE_c23440).
* D-Ribulose 1-phosphate <=> Glycerone phosphate. D-Ribulose 1-phosphate <=> Glycerone phosphate + Glycolaldehyde (R12696, EC 4.1.2.17). Catalysed by L-fuculose-phosphate aldolase: fucA (MOTHE_c06430).
* Demethylmenaquinol <=> Menaquinol. Demethylmenaquinol + S-Adenosyl-L-methionine <=> Menaquinol + S-Adenosyl-L-homocysteine (R09736, EC 2.1.1.163). Catalysed by demethylmenaquinone methyltransferase / 2-methoxy-6-polyprenyl-1,4-benzoquinol methylase: ubiE2 (MOTHE_c12610).
* 4-Hydroxybenzoate + all-trans-Polyprenyl diphosphate <=> 4-Hydroxy-3-polyprenylbenzoate. all-trans-Polyprenyl diphosphate + 4-Hydroxybenzoate <=> 4-Hydroxy-3-polyprenylbenzoate + Diphosphate (R05000, EC 2.5.1.39). Catalysed by 4-hydroxybenzoate polyprenyltransferase: ubiA (MOTHE_c01000).
